Pathway: Methane metabolism - Rhodococcus sp. D-6
KEGG pathway rhox00680
Organism: Rhodococcus sp. D-6 (Prokaryotes > Bacteria > Actinomycetota > Rhodococcus)
Genes are placed on KEGG's reference pathway by orthology. The organism may not use every step.
Class: Metabolism > Energy metabolism

Serine biosynthesis, glycerate-3P => serine (module M00020, complete in this genome)
(1) 3-Phospho-D-glycerate => 3-Phosphonooxypyruvate. 3-Phospho-D-glycerate + NAD+ <=> 3-Phosphonooxypyruvate + NADH + H+ (R01513, EC 1.1.1.95). Catalysed by D-3-phosphoglycerate dehydrogenase / 2-oxoglutarate reductase: serA (RBB84_10615).
(2) 3-Phosphonooxypyruvate => O-Phospho-L-serine. O-Phospho-L-serine + 2-Oxoglutarate <=> 3-Phosphonooxypyruvate + L-Glutamate (R04173, EC 2.6.1.52). Catalysed by phosphoserine aminotransferase: serC (RBB84_00245).
(3) O-Phospho-L-serine => L-Serine. O-Phospho-L-serine + H2O <=> L-Serine + Orthophosphate (R00582, EC 3.1.3.3). Catalysed by phosphoserine phosphatase: serB (RBB84_10860).

F420 biosynthesis, archaea (module M00378, partly present)
(1) 5-Amino-6-(1-D-ribitylamino)uracil => 5-Amino-5-(4-hydroxybenzyl)-6-(D-ribitylimino)-5,6-dihydrouracil. 5-Amino-6-(1-D-ribitylamino)uracil + L-Tyrosine + S-Adenosyl-L-methionine <=> 5-Amino-5-(4-hydroxybenzyl)-6-(D-ribitylimino)-5,6-dihydrouracil + Iminoglycine + L-Methionine + 5'-Deoxyadenosine (R12161, EC 2.5.1.147). Catalysed by FO synthase: RBB84_02665.
(2) 5-Amino-5-(4-hydroxybenzyl)-6-(D-ribitylimino)-5,6-dihydrouracil => 7,8-Didemethyl-8-hydroxy-5-deazariboflavin. 5-Amino-5-(4-hydroxybenzyl)-6-(D-ribitylimino)-5,6-dihydrouracil + S-Adenosyl-L-methionine <=> 7,8-Didemethyl-8-hydroxy-5-deazariboflavin + Ammonia + L-Methionine + 5'-Deoxyadenosine (R12162, EC 4.3.1.32). Catalysed by FO synthase: RBB84_02665.
(3) New starting compound: (2S)-2-Phospholactate => (2S)-Lactyl-2-diphospho-5'-guanosine. (2S)-2-Phospholactate + GTP <=> (2S)-Lactyl-2-diphospho-5'-guanosine + Diphosphate (R09397, EC 2.7.7.68). Catalysed by 2-phospho-L-lactate/phosphoenolpyruvate guanylyltransferase: cofC (RBB84_10540).
(4) (2S)-Lactyl-2-diphospho-5'-guanosine + 7,8-Didemethyl-8-hydroxy-5-deazariboflavin => Coenzyme F420-0. 7,8-Didemethyl-8-hydroxy-5-deazariboflavin + (2S)-Lactyl-2-diphospho-5'-guanosine <=> Coenzyme F420-0 + GMP (R09398, EC 2.7.8.28). Catalysed by LPPG:FO 2-phospho-L-lactate transferase: cofD (RBB84_11580).
(5) Coenzyme F420-0 => Coenzyme F420-1. Coenzyme F420-0 + GTP + L-Glutamate <=> Coenzyme F420-1 + GDP + Orthophosphate (R09399, EC 6.3.2.31). Catalysed by dehydro coenzyme F420 reductase / coenzyme F420-0:L-glutamate ligase / coenzyme F420-1:gamma-L-glutamate ligase: RBB84_11585.
(6) Coenzyme F420-1 => Coenzyme F420. Coenzyme F420-1 + GTP + L-Glutamate <=> Coenzyme F420 + GDP + Orthophosphate (R09400, EC 6.3.2.34). Catalysed by dehydro coenzyme F420 reductase / coenzyme F420-0:L-glutamate ligase / coenzyme F420-1:gamma-L-glutamate ligase: RBB84_11585.

Formaldehyde assimilation, ribulose monophosphate pathway (module M00345, partly present)
(1) D-Ribulose 5-phosphate + Formaldehyde => D-arabino-Hex-3-ulose 6-phosphate. Reaction R05338. No gene is listed for this step.
(2) D-arabino-Hex-3-ulose 6-phosphate => D-Fructose 6-phosphate. Reaction R05339. No gene is listed for this step.
(3) D-Fructose 6-phosphate => D-Fructose 1,6-bisphosphate. ATP + D-Fructose 6-phosphate <=> ADP + D-Fructose 1,6-bisphosphate (R00756, EC 2.7.1.11). Catalysed by 6-phosphofructokinase 2: RBB84_06615; ATP-dependent phosphofructokinase / diphosphate-dependent phosphofructokinase: RBB84_10670.
(4) D-Fructose 1,6-bisphosphate <=> D-Glyceraldehyde 3-phosphate. D-Fructose 1,6-bisphosphate <=> Glycerone phosphate + D-Glyceraldehyde 3-phosphate (R01068, EC 4.1.2.13). Catalysed by fructose-bisphosphate aldolase, class II: fbaA (RBB84_15355).

Further reactions
  Glycine => L-Serine. 5,10-Methylenetetrahydrofolate + Glycine + H2O <=> Tetrahydrofolate + L-Serine (R00945, EC 2.1.2.1). Catalysed by glycine hydroxymethyltransferase: glyA (RBB84_01655).
  2-Phospho-D-glycerate <=> Phosphoenolpyruvate. 2-Phospho-D-glycerate <=> Phosphoenolpyruvate + H2O (R00658, EC 4.2.1.11). Catalysed by enolase 1/2/3: eno (RBB84_01475).
  Phosphoenolpyruvate => Oxaloacetate. Orthophosphate + Oxaloacetate <=> H2O + Phosphoenolpyruvate + CO2 (R00345, EC 4.1.1.31). Catalysed by phosphoenolpyruvate carboxylase: ppc (RBB84_06695).
  Acetate <=> Acetyl phosphate. ATP + Acetate <=> ADP + Acetyl phosphate (R00315, EC 2.7.2.1). Catalysed by acetate kinase: RBB84_14890.
  Acetyl phosphate <=> Acetyl-CoA. Acetyl-CoA + Orthophosphate <=> CoA + Acetyl phosphate (R00230, EC 2.3.1.8). Catalysed by phosphate acetyltransferase: pta (RBB84_14895).
  Acetate <=> Acetyl-CoA. ATP + Acetate + CoA <=> AMP + Diphosphate + Acetyl-CoA (R00235, EC 6.2.1.1). Catalysed by acetyl-CoA synthetase: RBB84_05390, acs (RBB84_23130).
  3-Sulfopyruvate => Sulfoacetaldehyde. 3-Sulfopyruvate <=> Sulfoacetaldehyde + CO2 (R05774, EC 4.1.1.79). Catalysed by sulfopyruvate decarboxylase subunit alpha: RBB84_02390.
  D-Fructose 1,6-bisphosphate => D-Fructose 6-phosphate. D-Fructose 1,6-bisphosphate + H2O <=> D-Fructose 6-phosphate + Orthophosphate (R00762, EC 3.1.3.11). Catalysed by fructose-1,6-bisphosphatase II: glpX (RBB84_01690).
  L-Serine => 5,10-Methylenetetrahydromethanopterin. L-Serine + 5,6,7,8-Tetrahydromethanopterin <=> 5,10-Methylenetetrahydromethanopterin + Glycine + H2O (R09099, EC 2.1.2.1). Catalysed by glycine hydroxymethyltransferase: glyA.
  2-Phospho-D-glycerate <=> 3-Phospho-D-glycerate (R01518, EC 5.4.2.11). Catalysed by 2,3-bisphosphoglycerate-dependent phosphoglycerate mutase: RBB84_14165.
  Phosphoenolpyruvate => Enolpyruvoyl-2-diphospho-5'-guanosine. Phosphoenolpyruvate + GTP <=> Enolpyruvoyl-2-diphospho-5'-guanosine + Diphosphate (R12646, EC 2.7.7.105). Catalysed by 2-phospho-L-lactate/phosphoenolpyruvate guanylyltransferase: cofC.
  Enolpyruvoyl-2-diphospho-5'-guanosine + 7,8-Didemethyl-8-hydroxy-5-deazariboflavin => Dehydro coenzyme F420-0. Enolpyruvoyl-2-diphospho-5'-guanosine + 7,8-Didemethyl-8-hydroxy-5-deazariboflavin <=> GMP + Dehydro coenzyme F420-0 (R12648, EC 2.7.8.28). Catalysed by LPPG:FO 2-phospho-L-lactate transferase: cofD.
  Dehydro coenzyme F420-0 => Coenzyme F420-0. Coenzyme F420-0 + FMN <=> Dehydro coenzyme F420-0 + Reduced FMN (R12720, EC 1.3.8.17). Catalysed by dehydro coenzyme F420 reductase / coenzyme F420-0:L-glutamate ligase / coenzyme F420-1:gamma-L-glutamate ligase: RBB84_11585.
  Formate => CO2. Formate + NAD+ <=> H+ + CO2 + NADH (R00519, EC 1.17.1.9). Catalysed by formate dehydrogenase major subunit: fdh (RBB84_04590); formate dehydrogenase iron-sulfur subunit: RBB84_04585.
  Pyruvate => Phosphoenolpyruvate. ATP + Pyruvate + H2O <=> AMP + Phosphoenolpyruvate + Orthophosphate (R00199, EC 2.7.9.2). Catalysed by pyruvate, water dikinase: ppsA (RBB84_09070).
  Methylamine => Formaldehyde. Methylamine + H2O + 2 Amicyanin <=> Formaldehyde + Ammonia + 2 Reduced amicyanin + 2 H+ (R00606, EC 1.4.9.1). Catalysed by methylamine dehydrogenase light chain: RBB84_21715.
  Formaldehyde => Formate + Methanol. 2 Formaldehyde + H2O <=> Formate + Methanol (R00614, EC 1.2.98.1). Catalysed by formaldehyde dismutase / methanol dehydrogenase: mdo (RBB84_13565).
  S-(Hydroxymethyl)glutathione => S-Formylglutathione. S-(Hydroxymethyl)glutathione + NAD+ <=> S-Formylglutathione + NADH + H+ (R06983, EC 1.1.1.284). Catalysed by S-(hydroxymethyl)glutathione dehydrogenase / alcohol dehydrogenase: RBB84_10150.
  Methylamine => N-Methyl-L-glutamate. Methylamine + L-Glutamate <=> Ammonia + N-Methyl-L-glutamate (R01586, EC 2.1.1.21). Catalysed by methylamine---glutamate N-methyltransferase subunit A: RBB84_04895; methylamine---glutamate N-methyltransferase subunit B: RBB84_04890; methylamine---glutamate N-methyltransferase subunit C: RBB84_04885.
  Trimethylamine => Trimethylamine N-oxide. Trimethylamine + NADPH + H+ + Oxygen <=> Trimethylamine N-oxide + NADP+ + H2O (R05623, EC 1.14.13.148). Catalysed by trimethylamine monooxygenase: RBB84_04515.

Modules complete in this genome
  Serine biosynthesis, glycerate-3P => serine (M00020)
